Phenylalanine, tyrosine and tryptophan biosynthesis in Chlamydia trachomatis E/Bour
Subsystem of Path2Models BMID000000142388, a genome-scale metabolic model of Chlamydia trachomatis E/Bour. It holds 17 reactions and 18 genes.
The model assigns no subsystems; reactions are grouped by the KEGG pathway of their KEGG reaction, so a group may be only a fragment of its pathway. Arrows are two-way because the pipeline did not curate directions.

reaction | equation | compartment | EC | gene rule | PMID
L-serine hydro-lyase [adding 1-C-(indol-3-yl)glycerol 3-phosphate; L-tryptophan and glyceraldehyde-3-phosphate-forming] | H2O + D-glyceraldehyde 3-phosphate + L-tryptophan zwitterion <=> L-serine + (1S,2R)-1-C-(indol-3-yl)glycerol 3-phosphate(2-) | intracellular | 4.2.1.20 | BOUR_00176 or BOUR_00177 or MetaCyc_GJU4_176_MONOMER | -
(1S,2R)-1-C-(indol-3-yl)glycerol 3-phosphate D-glyceraldehyde-3-phosphate-lyase | indole + D-glyceraldehyde 3-phosphate <=> (1S,2R)-1-C-(indol-3-yl)glycerol 3-phosphate(2-) | intracellular | 4.1.2.8, 4.2.1.20 | BOUR_00177 or MetaCyc_GJU4_176_MONOMER | -
1-(2-Carboxyphenylamino)-1-deoxy-D-ribulose-5-phosphate carboxy-lyase(cyclizing) | H(+) + 1-(2-carboxylatophenylamino)-1-deoxy-D-ribulose 5-phosphate(3-) <=> CO(2) + H2O + (1S,2R)-1-C-(indol-3-yl)glycerol 3-phosphate(2-) | intracellular | 4.1.1.48 | MetaCyc_GJU4_345_MONOMER | -
L-serine hydro-lyase (adding indole; L-tryptophan-forming) | H2O + L-tryptophan zwitterion <=> indole + L-serine | intracellular | 4.2.1.122, 4.2.1.20 | BOUR_00176 or BOUR_00177 or MetaCyc_GJU4_176_MONOMER | -
Phosphoenolpyruvate:D-erythrose-4-phosphate C-(1-carboxyvinyl)transferase (phosphate hydrolysing, 2-carboxy-2-oxoethyl-forming) | H2O + D-erythrose 4-phosphate(2-) + phosphoenolpyruvate <=> 7-phospho-2-dehydro-3-deoxy-D-arabino-heptonate + phosphate | intracellular | 2.5.1.54, 4.1.2.15 | BOUR_00406 or MetaCyc_GJU4_403_MONOMER | -
2-Dehydro-3-deoxy-D-arabino-heptonate 7-phosphate phosphate-lyase (cyclyzing) | (-)-3-dehydroquinate + phosphate <=> 7-phospho-2-dehydro-3-deoxy-D-arabino-heptonate | intracellular | 4.2.3.4, 4.6.1.3 | BOUR_00393 or MetaCyc_GJU4_390_MONOMER | -
Phosphoenolpyruvate:3-phosphoshikimate 5-O-(1-carboxyvinyl)-transferase | 3-phosphoshikimate + phosphoenolpyruvate <=> 5-O-(1-carboxylatovinyl)-3-phosphonatoshikimate + phosphate | intracellular | 2.5.1.19 | BOUR_00390 or MetaCyc_GJU4_387_MONOMER | -
5-O-(1-Carboxyvinyl)-3-phosphoshikimate phosphate-lyase (chorismate-forming) | chorismate(2-) + phosphate <=> 5-O-(1-carboxylatovinyl)-3-phosphonatoshikimate | intracellular | 4.2.3.5 | BOUR_00392 or MetaCyc_GJU4_389_MONOMER | -
ATP:shikimate 3-phosphotransferase | H(+) + 3-phosphoshikimate + ADP <=> ATP + shikimate | intracellular | 2.7.1.71 | BOUR_00391 or MetaCyc_GJU4_388_MONOMER | -
Shikimate:NADP+ 3-oxidoreductase | H(+) + NADPH + 3-Dehydroshikimate <=> NADP(+) + shikimate | intracellular | 1.1.1.25, 1.1.1.282 | BOUR_00394 or MetaCyc_GJU4_391_MONOMER | -
Shikimate:pyrroloquinoline-quinone 3-oxidoreductase | 3-Dehydroshikimate + pyrroloquinoline quinol(3-) <=> pyrroloquinoline quinone + shikimate | intracellular | 1.1.5.8, 1.1.99.25 | BOUR_00394 | -
shikimate:NAD+ 3-oxidoreductase | H(+) + NADH(2-) + 3-Dehydroshikimate <=> shikimate + NAD(+) | intracellular | 1.1.1.-, 1.1.1.25, 1.1.1.282 | BOUR_00394 | -
3-Dehydroquinate hydro-lyase | H2O + 3-Dehydroshikimate <=> (-)-3-dehydroquinate | intracellular | 4.2.1.10 | BOUR_00394 or MetaCyc_GJU4_391_MONOMER | -
N-(5-Phospho-D-ribosyl)anthranilate:pyrophosphate phosphoribosyl-transferase | anthranilate + 5-phosphoribosyl diphosphate <=> diphosphate(3-) + N-(5-phosphonato-beta-D-ribosyl)anthranilate | intracellular | 2.4.2.18 | - | -
N-(5-Phospho-beta-D-ribosyl)anthranilate ketol-isomerase | N-(5-phosphonato-beta-D-ribosyl)anthranilate <=> 1-(2-carboxylatophenylamino)-1-deoxy-D-ribulose 5-phosphate(3-) | intracellular | 5.3.1.24 | BOUR_00345 or MetaCyc_GJU4_345_MONOMER | -
L-Phenylalanine:2-oxoglutarate aminotransferase | 2-oxoglutarate + L-phenylalanine <=> keto-phenylpyruvate + L-glutamate | intracellular | 2.6.1.1, 2.6.1.24, 2.6.1.42, 2.6.1.5, 2.6.1.57, 2.6.1.58, 2.6.1.60, 2.6.1.7, 2.6.1.9 | MetaCyc_GJU4_672_MONOMER | -
Chorismate pyruvate-lyase (amino-accepting) | H(+) + anthranilate + pyruvate + L-glutamate <=> chorismate(2-) + L-glutamine zwitterion | intracellular | 4.1.3.27 | - | -